Nucleotide interconversion in Aeromonas hydrophila 14
Subsystem of AGORA2 Aeromonas hydrophila 14, a genome-scale metabolic model of Aeromonas hydrophila 14, version 2.01. It holds 84 reactions and 80 genes.

- 2,3-cyclic UMP(1-) + H2O -> 3-UMP(2-) + H+ in the cytosol. 2,3-Cyclic UMP 3-nucleotidohydrolase (EC 3.1.4.16), encoded by WP_005308461.1 or IC34_RS08800.
- 2,3-Cyclic CMP + H2O -> 3-cmp + H+ in the cytosol. 2,3-Cyclic CMP 3-nucleotidohydrolase (EC 3.1.4.16), encoded by WP_005308461.1 or IC34_RS08800.
- 2,3-Cyclic AMP + H2O -> 3-AMP(2-) + H+ in the cytosol. 2,3-Cyclic AMP 3-nucleotidohydrolase (EC 3.1.4.16), encoded by WP_005308461.1 or IC34_RS08800.
- 2,3-Cyclic GMP + H2O -> 3-GMP + H+ in the cytosol. 2,3-Cyclic GMP 3-nucleotidohydrolase (EC 3.1.4.16), encoded by WP_005308461.1 or IC34_RS08800.
- AMP + ATP <-> 2 ADP in the cytosol. Adenylate Kinase (EC 2.7.4.3), encoded by 1268074.3.2427_17.peg.
- AMP + GTP <-> ADP + GDP in the cytosol. Adentylate Kinase (GTP) (EC 2.7.4.10, 2.7.4.4), encoded by 1268074.3.2427_17.peg.
- ATP -> 3,5-cyclic AMP(1-) + Diphosphate in the cytosol. Adenylate Cyclase (EC 4.6.1.1), encoded by (IC34_RS17865 or WP_010635310.1 or IC34_RS18635 or WP_017765372.1 or IC34_RS02600 or IC34_RS19795 or WP_017764821.1 or WP_017765414.1) or (WP_017765414.1 or WP_017764821.1 or IC34_RS19795 or IC34_RS02600 or IC34_RS18635 or WP_017765372.1 or IC34_RS17865 or WP_010635310.1).
- 3,5-cyclic AMP(1-) + H2O -> AMP + H+ in the cytosol. 3, 5-Cyclic-Nucleotide Phosphodiesterase (EC 3.1.4.17, 3.1.4.53), encoded by IC34_RS17830.
- ADPribose + H2O -> AMP + 2 H+ + alpha-D-Ribose 5-phosphate in the cytosol. ADPribose Diphosphatase (EC 3.6.1.13), encoded by WP_026139168.1 or IC34_RS17840 or WP_026139272.1.
- P(1),P(4)-bis(5-adenosyl) tetraphosphate(4-) + H2O -> 2 ADP + 2 H+ in the cytosol. Ap4A hydrolase (EC 3.6.1.41), encoded by IC34_RS15025.
- H2O + adenosine 3,5-bismonophosphate(4-) -> AMP + phosphate in the cytosol. 3, 5-Bisphosphate Nucleotidase (EC 3.1.3.7, 3.1.3.97), encoded by IC34_RS19310 or IC34_RS18810 or IC34_RS08665.
- 3,5-Cyclic nucleotide + H2O <-> Nucleoside 5-phosphate in the cytosol. 3,5-Cyclic-nucleotide 5-nucleotidohydrolase, encoded by IC34_RS17830.
- ATP + Cytidine -> ADP + CMP + H+ in the cytosol. ATPcytidine 5-Phosphotransferase (EC 2.7.1.213, 2.7.1.48), encoded by IC34_RS12910 or WP_005300963.1.
- Cytidine + GTP -> CMP + GDP + H+ in the cytosol. cytidine kinase (GTP) (EC 2.7.1.213, 2.7.1.48), encoded by IC34_RS12910 or WP_005300963.1.
- ATP + CMP <-> ADP + CDP in the cytosol. Cytidylate Kinase (CMP) (EC 2.7.4.14, 2.7.4.25), encoded by IC34_RS11700 or WP_010634252.1.
- AMP + CTP <-> ADP + CDP in the cytosol. adenylate kinase (CTP), encoded by 1268074.3.2427_17.peg.
- ATP + CDP <-> ADP + CTP in the cytosol. Nucleoside-Diphosphate Kinase (ATP:CDP) (EC 2.7.4.6), encoded by IC34_RS01395 or WP_005299787.1.
- CTP + H2O + H+ -> Ammonium + UTP in the cytosol. dCTP deaminase (EC 3.5.4.13), encoded by WP_005300960.1 or IC34_RS12905.
- ATP + Ammonium + UTP -> ADP + CTP + 2 H+ + phosphate in the cytosol. CTP Synthase (NH3) (EC 6.3.4.2), encoded by IC34_RS04645 or (WP_010635203.1 or IC34_RS08605).
- CTP + Reduced thioredoxin -> dCTP + H2O + Oxidized thioredoxin in the cytosol. ribonucleoside-triphosphate reductase (CTP) (EC 1.17.4.2), encoded by IC34_RS06740.
- AMP + dCTP <-> ADP + dCDP in the cytosol. adenylate kinase (dCTP), encoded by 1268074.3.2427_17.peg.
- ATP + dCMP <-> ADP + dCDP in the cytosol. Cytidylate Kinase (dCMP) (EC 2.7.4.13, 2.7.4.14, 2.7.4.25), encoded by IC34_RS11700 or WP_010634252.1.
- ATP + dCDP <-> ADP + dCTP in the cytosol. Nucleoside-Diphosphate Kinase (ATP:dCDP) (EC 2.7.4.6), encoded by IC34_RS01395 or WP_005299787.1.
- dCTP + H2O + H+ -> dUTP + Ammonium in the cytosol. dCTP deaminase (EC 3.5.4.13), encoded by WP_005300960.1 or IC34_RS12905.
- AMP + dUTP <-> ADP + dUDP in the cytosol. adenylate kinase (dUTP), encoded by 1268074.3.2427_17.peg.
- ATP + dUDP <-> ADP + dUTP in the cytosol. Nucleoside-Diphosphate Kinase (ATP:dUDP) (EC 2.7.4.6), encoded by IC34_RS01395 or WP_005299787.1.
- ATP + dUMP <-> ADP + dUDP in the cytosol. ATP:dUMP Phosphotransferase (EC 3.2.1.18), encoded by (WP_017766485.1 or IC34_RS03615) or WP_017764492.1.
- Cytidine + UTP -> CMP + H+ + UDP in the cytosol. UTPcytidine 5-phosphotransferase (EC 2.7.1.48), encoded by IC34_RS12910 or WP_005300963.1.
- ATP + UDP <-> ADP + UTP in the cytosol. Nucleoside-Diphosphate Kinase (ATP:UDP) (EC 2.7.4.6), encoded by 1268074.3.285_16.peg.
- Reduced thioredoxin + UTP -> dUTP + H2O + Oxidized thioredoxin in the cytosol. ribonucleoside-triphosphate reductase (UTP) (EC 1.17.4.2), encoded by IC34_RS06740.
- AMP + UTP <-> ADP + UDP in the cytosol. Uridine triphosphate:AMP phosphotransferase (EC 2.7.4.10), encoded by 1268074.3.2427_17.peg.
- CDP + Reduced thioredoxin -> dCDP + H2O + Oxidized thioredoxin in the cytosol. Ribonucleoside-Diphosphate Reductase (CDP) (EC 1.17.4.1), encoded by IC34_RS12420 or IC34_RS12425.
- ATP + dGMP <-> ADP + dGDP in the cytosol. Deoxyguanylate Kinase (dGMP:ATP) (EC 2.7.4.12, 2.7.4.13, 2.7.4.8), encoded by (IC34_RS03615 or WP_017766485.1) or (IC34_RS03615 or WP_017766485.1).
- AMP + dGTP <-> ADP + dGDP in the cytosol. adenylate kinase (dGTP), encoded by 1268074.3.2427_17.peg.
- ATP + dGDP <-> ADP + dGTP in the cytosol. Nucleoside-Diphosphate Kinase (ATP:dGDP) (EC 2.7.4.6), encoded by IC34_RS01395 or WP_005299787.1.
- dGTP + H2O -> Deoxyguanosine + triphosphate(5-) in the cytosol. Nucleoside triphosphate tripolyhydrolase (EC 3.1.5.1), encoded by IC34_RS19670 or WP_017763839.1.
- AMP + triphosphate(5-) <-> ADP + Diphosphate in the cytosol. adenylate kinase (Inorganic triphosphate) (EC 2.7.4.3), encoded by WP_005301834.1 or IC34_RS11975.
- ATP + Deoxyuridine -> ADP + dUMP + H+ in the cytosol. Deoxyuridine Kinase (ATP:Deoxyuridine) (EC 2.7.1.145, 2.7.1.21), encoded by (WP_005299956.1 or IC34_RS11770) or (WP_010636238.1 or WP_017766345.1).
- dUMP + 5,10-Methylenetetrahydrofolate -> 7,8-Dihydrofolate + dTMP in the cytosol. Thymidylate Synthase (EC 2.1.1.45), encoded by 1268074.3.1660_20.peg.
- ATP + dTMP -> ADP + dTDP in the cytosol. DTMP Kinase (EC 2.7.4.12, 2.7.4.13, 2.7.4.9), encoded by IC34_RS12815 or WP_017764492.1.
- AMP + dTTP <-> ADP + dTDP in the cytosol. adenylate kinase (dTTP), encoded by 1268074.3.2427_17.peg.
- ATP + dTDP <-> ADP + dTTP in the cytosol. Nucleoside-Diphosphate Kinase (ATP:dTDP) (EC 2.7.4.6), encoded by IC34_RS01395 or WP_005299787.1.
- Deoxyuridine + phosphate <-> 2-Deoxy-D-ribose 1-phosphate + uracil in the cytosol. Deoxyuridine Phosphorylase (EC 2.4.2.1, 2.4.2.2, 2.4.2.3, 2.4.2.4), encoded by (IC34_RS17185 or IC34_RS03165) or WP_005305092.1.
- Guanosine 3-diphosphate 5-triphosphate + H2O -> H+ + phosphate + Guanosine 3,5-bis(diphosphate) in the cytosol. guanosine-5-triphosphate,3-diphosphate diphosphatase (EC 3.6.1.40), encoded by WP_017766329.1 or IC34_RS10040.
- H2O + Guanosine 3,5-bis(diphosphate) -> GDP + Diphosphate in the cytosol. guanosine-3,5-bis(diphosphate) 3-diphosphatase (EC 3.1.7.2), encoded by IC34_RS04655 or IC34_RS03625 or WP_041203332.1.
- H2O + Inosine -> Hypoxanthine + D-ribose in the cytosol. Inosine hydrolase (EC 3.2.2.8), encoded by (IC34_RS07610 or IC34_RS19080) or WP_017766502.1.
- H2O + Hypoxanthine + NAD+ -> H+ + NADH + Xanthine in the cytosol. hypoxanthine dehydrogenase (EC 1.17.1.4), encoded by IC34_RS13190 or IC34_RS13185 or IC34_RS13180.
- phosphate + xanthosine <-> alpha-D-Ribose 1-phosphate + Xanthine in the cytosol. Purine-Nucleoside Phosphorylase (Xanthosine) (EC 2.4.2.-, 2.4.2.1), encoded by (IC34_RS17185 or IC34_RS03165) or WP_005305092.1.
- Adenosine + phosphate <-> Adenine + alpha-D-Ribose 1-phosphate in the cytosol. Purine-Nucleoside Phosphorylase (Adenosine) (EC 2.4.2.1), encoded by (IC34_RS17185 or IC34_RS03165) or WP_005305092.1.
- ATP + GDP <-> ADP + GTP in the cytosol. Nucleoside-Diphosphate Kinase (ATP:GDP) (EC 2.7.4.6), encoded by IC34_RS01395 or WP_005299787.1.
- ATP + dIDP <-> ADP + dITP(4-) in the cytosol. Nucleoside-Diphosphate Kinase (ATP:DIDP) (EC 2.7.4.6), encoded by WP_005299787.1.
- ATP + Nucleoside phosphate <-> ADP + Nucleoside diphosphate in the cytosol. ATP:nucleoside-phosphate phosphotransferase, encoded by IC34_RS03615 or WP_017766485.1.
- dAMP(2-) + H2O -> 2-deoxyadenosine + phosphate in the cytosol. 5-Nucleotidase (dAMP) (EC 3.1.3.5, 3.1.3.89), encoded by IC34_RS15345 or IC34_RS09525 or IC34_RS02365.
- 2-deoxyadenosine + H2O + H+ -> Deoxyinosine + Ammonium in the cytosol. Deoxyadenosine Deaminase (EC 3.5.4.4), encoded by WP_017764195.1 or WP_017766234.1 or IC34_RS18270 or IC34_RS11100.
- AMP + H2O -> Adenosine + phosphate in the cytosol. 5-Nucleotidase (AMP) (EC 3.1.3.5), encoded by IC34_RS02365 or IC34_RS09525 or IC34_RS15345.
- Adenosine + ATP -> ADP + AMP + H+ in the cytosol. Adenosine Kinase (EC 2.7.1.20, 2.7.1.74), encoded by IC34_RS06155 or WP_017766418.1.
- dGMP + H2O -> Deoxyguanosine + phosphate in the cytosol. 5-Nucleotidase (dGMP) (EC 3.1.3.5, 3.1.3.89), encoded by IC34_RS15345 or IC34_RS09525 or IC34_RS02365.
- 3,5-cyclic GMP(1-) + H2O -> GMP + H+ in the cytosol. 3, 5-Cyclic-Nucleotide Phosphodiesterase (EC 3.1.4.17, 3.1.4.35), encoded by IC34_RS17830.
- ATP + GMP <-> ADP + GDP in the cytosol. Guanylate Kinase (GMP:ATP) (EC 2.7.4.8), encoded by (WP_017766485.1 or IC34_RS03615) or (IC34_RS03615 or WP_017766485.1).
- dATP + GMP <-> dADP + GDP in the cytosol. guanylate kinase (GMPdATP) (EC 2.7.4.8), encoded by IC34_RS03615 or WP_017766485.1.
- AMP + dATP <-> ADP + dADP in the cytosol. adenylate kinase (dATP), encoded by 1268074.3.2427_17.peg.
- ATP + dADP <-> ADP + dATP in the cytosol. Nucleoside-Diphosphate Kinase (ATP:dADP) (EC 2.7.4.6), encoded by IC34_RS01395 or WP_005299787.1.
- ATP + dAMP(2-) <-> ADP + dADP in the cytosol. ATP:AMP Phosphotransferase Ec:2.7.4.11, encoded by (WP_005301834.1 or IC34_RS11975) or WP_017764643.1.
- GMP + 2 H+ + NADPH -> IMP + NADP+ + Ammonium in the cytosol. GMP Reductase (EC 1.7.1.7), encoded by 1268074.3.2001.peg.
- L-aspartate + GTP + IMP -> N6-(1,2-Dicarboxyethyl)-AMP + GDP + 2 H+ + phosphate in the cytosol. Adenylosuccinate Synthase (EC 6.3.4.4), encoded by 1268074.3.1031.peg.
- H2O + IMP + NAD+ -> H+ + NADH + Xanthosine 5-phosphate in the cytosol. IMP Dehydrogenase (EC 1.1.1.205), encoded by 1268074.3.2474_19.peg.
- ATP + L-glutamine + H2O + Xanthosine 5-phosphate -> AMP + L-glutamate + GMP + 2 H+ + Diphosphate in the cytosol. GMP Synthase (EC 6.3.5.2), encoded by 1268074.3.2472_17.peg.
- GMP + H2O -> Guanosine + phosphate in the cytosol. 5-Nucleotidase (GMP) (EC 3.1.3.5), encoded by IC34_RS15345 or IC34_RS02365 or IC34_RS09525.
- Guanosine + H2O -> Guanine + D-ribose in the cytosol. Guanosine ribohydrolase (EC 3.2.2.1), encoded by IC34_RS07610 or IC34_RS19080.
- ATP + Guanosine -> ADP + GMP + H+ in the cytosol. guanosine kinase (EC 2.7.1.73), encoded by IC34_RS11990.
- Guanosine + H2O + H+ <-> Ammonium + xanthosine in the cytosol. Guanosine Aminohydrolase (EC 3.5.4.15), encoded by IC34_RS13140.
- H2O + xanthosine -> D-ribose + Xanthine in the cytosol. Xanthosine hydrolase (EC 3.2.2.8), encoded by IC34_RS07610 or IC34_RS19080.
- H2O + Xanthosine 5-phosphate -> phosphate + xanthosine in the cytosol. 5-Nucleotidase (XMP) (EC 3.1.3.5), encoded by IC34_RS02365 or IC34_RS09525 or IC34_RS15345.
- ADP + Reduced thioredoxin -> dADP + H2O + Oxidized thioredoxin in the cytosol. Ribonucleoside-Diphosphate Reductase (ADP) (EC 1.17.4.1), encoded by IC34_RS12420 or IC34_RS12425.
- GDP + Reduced thioredoxin -> dGDP + H2O + Oxidized thioredoxin in the cytosol. Ribonucleoside-Diphosphate Reductase (GDP) (EC 1.17.4.1), encoded by IC34_RS12420 or IC34_RS12425.
- Reduced thioredoxin + UDP -> dUDP + H2O + Oxidized thioredoxin in the cytosol. Ribonucleoside-Diphosphate Reductase (UDP) (EC 1.17.4.1), encoded by IC34_RS12420 or IC34_RS12425.
- ATP + Reduced thioredoxin -> dATP + H2O + Oxidized thioredoxin in the cytosol. ribonucleoside-triphosphate reductase (ATP) (EC 1.17.4.2), encoded by IC34_RS06740.
- GTP + Reduced thioredoxin -> dGTP + H2O + Oxidized thioredoxin in the cytosol. ribonucleoside-triphosphate reductase (GTP) (EC 1.17.4.2), encoded by IC34_RS06740.
- ATP + H+ + sulfate -> 5-adenylyl sulfate(2-) + Diphosphate in the cytosol. Sulfate Adenylyltransferase (EC 2.7.7.4), encoded by 1268074.3.2137_10.peg or 1268074.3.2138_9.peg.
- 5-adenylyl sulfate(2-) + ATP -> ADP + H+ + Phosphoadenosine phosphosulfate in the cytosol. Adenylyl-Sulfate Kinase (EC 2.7.1.25), encoded by 1268074.3.2140.peg.
- ATP + Thymidine -> ADP + dTMP + H+ in the cytosol. Thymidine Kinase (ATP:Thymidine) (EC 2.7.1.145, 2.7.1.21), encoded by (WP_005299956.1 or IC34_RS11770) or (WP_010636238.1 or WP_017766345.1).
- ATP + UMP <-> ADP + UDP in the cytosol. UMP Kinase (EC 2.7.4.14, 2.7.4.22, 2.7.4.4), encoded by (IC34_RS11975 or WP_005301834.1) or (WP_017766485.1 or IC34_RS03615).
- Cytidine + ITP(3-) -> CMP + H+ + IDP(3-) in the cytosol. ITPcytidine 5-phosphotransferase (EC 2.7.4.14), encoded by WP_010634252.1 or IC34_RS11700.
- ATP + IDP(3-) <-> ADP + ITP(3-) in the cytosol. Nucleoside-Diphosphate Kinase (ATP:IDP) (EC 2.7.4.6), encoded by IC34_RS01395 or WP_005299787.1.